De Novo Triacylglycerol Biosynthesis TG(18:0/18:3(9Z,12Z,15Z)/22:5(7Z,10Z,13Z,16Z,19Z)) (SMP0089940, PW090960)

Organism: Rattus norvegicus
Category: Metabolite Pathway / Metabolic
Propagated by homology from SMP0018741

Summary
A triglyceride (TG, triacylglycerol, TAG, or triacylglyceride) is an ester derived from glycerol and three fatty acids. Triglycerides are the main constituents of body fat in humans and other animals, as well as vegetable fat. They are also present in the blood to enable the bidirectional transference of adipose fat and blood glucose from the liver, and are a major component of human skin oils (Wikipedia). De novo biosynthesis of triglycerides is also known as the phosphatidic acid pathway, and it is mainly associated with the liver and adipose tissue. All membrane-localized enzymes are coloured dark green in the image. First, dihydroxyacetone phosphate (or glycerone phosphate) from glycolysis is used by the cytosolic enzyme glycerol-3-phosphate dehydrogenase [NAD(+)] to synthesize sn-glycerol 3-phosphate. Second, the mitochondrial outer membrane enzyme glycerol-3-phosphate acyltransferase esterifies an acyl-group to the sn-1 position of sn-glycerol 3-phosphate to form 1-acyl-sn-glycerol 3-phosphate (lysophosphatidic acid or LPA). The next three steps are localized to the endoplasmic reticulum membrane. The enzyme 1-acyl-sn-glycerol-3-phosphate acyltransferase converts LPA into phosphatidic acid (1,2-diacyl-sn-glycerol 3-phosphate) by esterifying an acyl-group to the sn-2 position of the glycerol backbone. Next, magnesium-dependent phosphatidate phosphatase catalyzes the conversion of phosphatidic acid into diacylglycerol. Last, the enzyme diacylglycerol O-acyltransferase synthesizes triacylglycerol from diacylglycerol and a fatty acyl-CoA.

Steps
1. NADH + Dihydroxyacetone phosphate + Hydrogen Ion => NAD + Glycerol 3-phosphate; catalyst: Glycerol-3-phosphate dehydrogenase [NAD(+)], cytoplasmic (Gpd1l)
2. Stearoyl-CoA + Glycerol 3-phosphate => Coenzyme A + LPA(18:0/0:0); catalyst: Glycerol-3-phosphate acyltransferase 2, mitochondrial (Gpat2)
3. Transport: LPA(18:0/0:0) [Mitochondrial Outer Membrane] => LPA(18:0/0:0) [Endoplasmic Reticulum Membrane]
4. LPA(18:0/0:0) + alpha-Linolenoyl-CoA => Coenzyme A + PA(18:0/18:3(9Z,12Z,15Z)); catalyst: 1-acylglycerol-3-phosphate O-acyltransferase 1
5. PA(18:0/18:3(9Z,12Z,15Z)) + Water => DG(18:0/18:3(9Z,12Z,15Z)/0:0) + Phosphate; catalyst: Lipin 2
6. Clupanodonoyl-CoA + DG(18:0/18:3(9Z,12Z,15Z)/0:0) => Coenzyme A + TG(18:0/18:3(9Z,12Z,15Z)/22:5(7Z,10Z,13Z,16Z,19Z)); catalyst: Diacylglycerol O-acyltransferase (Dgat1)

Linked pathways
Glycolysis via Dihydroxyacetone phosphate

Proteins
Glycerol-3-phosphate dehydrogenase [NAD(+)] (Gpd1l, D3ZAP9); Glycerol-3-phosphate acyltransferase 2, mitochondrial (Gpat2, D3ZI76); 1-acylglycerol-3-phosphate O-acyltransferase 1; Lipin 2; Diacylglycerol O-acyltransferase 1 (Dgat1, Q9ERM3)

Metabolites
Clupanodonoyl-CoA; Coenzyme A; DG(18:0/18:3(9Z,12Z,15Z)/0:0); Dihydroxyacetone phosphate; Glycerol 3-phosphate; Hydrogen Ion; LPA(18:0/0:0); NAD; NADH; PA(18:0/18:3(9Z,12Z,15Z)); Phosphate; Stearoyl-CoA; TG(18:0/18:3(9Z,12Z,15Z)/22:5(7Z,10Z,13Z,16Z,19Z)); Water; alpha-Linolenoyl-CoA

References
PMID 15057822, PMID 22673903